Galactose metabolism in Ligilactobacillus salivarius
Subsystem of 1624.0 (lanl/friendlyNets), a genome-scale metabolic model of Ligilactobacillus salivarius. It holds 14 reactions and 22 genes.
The model file names no subsystems; reactions are grouped by the subsystem or pathway that their identifiers have in BiGG, VMH, KEGG or MetaCyc, so a group may be only a fragment of its pathway.

1. UDPglucose 4-epimerase, EC 5.1.3.2
   UDP-glucose <-> UDP-galactose  (cytosol)
   Genes: WP_003700353.1 or WP_003701185.1 or WP_003699535.1

2. UDP-D-galactopyranose furanomutase, EC 5.4.99.9
   UDP-galactose <-> UDP-D-galacto-1,4-furanose  (cytosol)
   Genes: WP_003701141.1

3. UDPglucose:alpha-D-galactose-1-phosphate uridylyltransferase, EC 2.7.7.12
   UDP-glucose + D-Galactose 1-phosphate <-> UDP-galactose + Glucose-1-phosphate  (cytosol)
   Genes: WP_003700437.1 or WP_003699534.1 or WP_263851992.1

4. Protein-N(pai)-phosphohistidine:sugar N(pai)-phosphotransferase, EC 2.7.1.69
   Dulcose + Protein N-pros-phosphohistidine <-> Galactitol 1-phosphate + Protein histidine  (cytosol)
   Genes: WP_003699366.1 or WP_035149339.1 or WP_003700112.1 or WP_003699308.1 or WP_003699367.1 or WP_003699364.1 or WP_003699311.1

5. Galactitol-1-phosphate:NAD oxidoreductase, EC 1.1.1.-, 1.1.1.251
   NAD + Galactitol 1-phosphate <-> NADH + H+ + D-Tagatose 6-phosphate  (cytosol)
   Genes: WP_003699368.1 or WP_003699370.1

6. ATP:D-tagatose-6-phosphate 1-phosphotransferase, EC 2.7.1.11, 2.7.1.144, 2.7.1.56
   D-Tagatose 6-phosphate + ATP -> D-Tagatose 1,6-biphosphate + ADP + H+  (cytosol)
   Genes: WP_003700206.1

7. N-Acetyl-D-galactosamine 6-phosphate amidohydrolase, EC 3.5.1.25
   N-Acetyl-D-galactosamine 6-phosphate + H2O <-> D-Galactosamine 6-phosphate + Acetate  (cytosol)
   Genes: WP_003701252.1

8. a-galactosidase (stachyose), EC 3.2.1.22
   Stachyose + H2O -> Galactose + Melitose  (cytosol)
   Genes: WP_003699532.1 or WP_003700409.1

9. melibiose galactohydrolase, EC 3.2.1.22
   Melibiose + H2O <-> D-Glucose + Galactose  (cytosol)
   Genes: WP_003699532.1 or WP_003700409.1

10. ATP:D-galactose 1-phosphotransferase, EC 2.7.1.6
   ATP + Galactose -> ADP + H+ + D-Galactose 1-phosphate  (cytosol)
   Genes: PTA89_RS01725

11. UTP:alpha-D-galactose-1-phosphate uridylyltransferase, EC 2.7.7.10
   D-Galactose 1-phosphate + UTP -> PPi + UDP-galactose  (cytosol)
   Genes: WP_003700437.1 or WP_003699534.1 or WP_263851992.1

12. Raffinose galactohydrolase, EC 3.2.1.22
   Melitose + H2O -> Sucrose + Galactose  (cytosol)
   Genes: WP_003699532.1 or WP_003700409.1

13. sucrose glucohydrolase, EC 3.2.1.10, 3.2.1.20, 3.2.1.48
   Sucrose + H2O -> D-Glucose + D-Fructose  (cytosol)
   Genes: WP_003700710.1

14. rxn03838, EC 3.2.1.22
   Manninotriose + H2O -> Galactose + Melibiose  (cytosol)
   Genes: WP_003699532.1 or WP_003700409.1